# Fructose and mannose metabolism - Nostoc sp. UHCC 0702
KEGG pathway nosu00051
Organism: Nostoc sp. UHCC 0702 (Prokaryotes > Bacteria > Cyanobacteriota > Nostoc)
Projected from a reference pathway through KEGG orthologs, so not all of it need apply to this organism.
Only part of this genome's gene assignments is listed here.
Class: Metabolism > Carbohydrate metabolism

GDP-Man biosynthesis, Fru-6P => GDP-Man (module M01000, complete in this genome):
1. D-Fructose 6-phosphate <=> D-Mannose 6-phosphate. Reaction R00772.
2. D-Mannose 6-phosphate <=> D-Mannose 1-phosphate (R01818, EC 5.4.2.8). Catalysed by mannose-1-phosphate guanylyltransferase / phosphomannomutase: JYQ62_26820.
3. D-Mannose 1-phosphate => GDP-mannose. GTP + D-Mannose 1-phosphate <=> Diphosphate + GDP-mannose (R00885, EC 2.7.7.13). Catalysed by mannose-1-phosphate guanylyltransferase / phosphomannomutase: JYQ62_26820.

Further reactions:
D-Fructose 1,6-bisphosphate => D-Fructose 6-phosphate. D-Fructose 1,6-bisphosphate + H2O <=> D-Fructose 6-phosphate + Orthophosphate (R00762, EC 3.1.3.11). Catalysed by fructose-1,6-bisphosphatase I: fbp (JYQ62_27860); fructose-1,6-bisphosphatase II / sedoheptulose-1,7-bisphosphatase: glpX (JYQ62_12895).
D-Fructose 1,6-bisphosphate <=> D-Glyceraldehyde 3-phosphate. D-Fructose 1,6-bisphosphate <=> Glycerone phosphate + D-Glyceraldehyde 3-phosphate (R01068, EC 4.1.2.13). Catalysed by fructose-bisphosphate aldolase, class II: fba (JYQ62_31990); fructose-bisphosphate aldolase, class I: JYQ62_01625.
D-Fructose 1-phosphate <=> Glycerone phosphate + D-Glyceraldehyde (R02568, EC 4.1.2.13). Catalysed by fructose-bisphosphate aldolase, class II: fba; fructose-bisphosphate aldolase, class I: JYQ62_01625.

Modules complete in this genome:
GDP-Man biosynthesis, Fru-6P => GDP-Man (M01000)
